Phenylpropanoid biosynthesis in Escherichia coli KTE109
Subsystem of AGORA2 Escherichia coli KTE109, a genome-scale metabolic model of Escherichia coli KTE109, version 2.01. It holds 4 reactions and 2 genes.

1. Coniferyl aldehyde:NADP oxidoreductase
   Coniferaldehyde + H2O + NADP+ <-> Ferulate + 2 H+ + NADPH  (cytosol)
   Genes: WP_001313766.1 or WIA_RS15625

2. Coniferyl aldehyde:NAD oxidoreductase
   Coniferaldehyde + H2O + NAD+ <-> Ferulate + 2 H+ + NADH  (cytosol)
   Genes: WIA_RS15625 or WP_001313766.1

3. sinapoyl aldehyde:NADP oxidoreductase
   H2O + NADP+ + Sinapaldehyde <-> 2 H+ + NADPH + Sinapate  (cytosol)
   Genes: WP_001313766.1 or WIA_RS15625

4. sinapoyl aldehyde:NAD oxidoreductase
   H2O + NAD+ + Sinapaldehyde <-> 2 H+ + NADH + Sinapate  (cytosol)
   Genes: WP_001313766.1 or WIA_RS15625